Pathway: Glycine, serine and threonine metabolism - Hyphomicrobium sp. 1Nfss2.1
KEGG pathway hyph00260
Organism: Hyphomicrobium sp. 1Nfss2.1 (Prokaryotes > Bacteria > Alphaproteobacteria > Hyphomicrobium)
Genes are placed on KEGG's reference pathway by orthology. The organism may not use every step.
Only part of this genome's gene assignments is listed here.
Class: Metabolism > Amino acid metabolism

Threonine biosynthesis, aspartate => homoserine => threonine (module M00018, partly present):
(1) L-Aspartate => 4-Phospho-L-aspartate. ATP + L-Aspartate <=> ADP + 4-Phospho-L-aspartate (R00480, EC 2.7.2.4). Catalysed by aspartate kinase: lysC (HNF_2191).
(2) 4-Phospho-L-aspartate => L-Aspartate 4-semialdehyde. L-Aspartate 4-semialdehyde + Orthophosphate + NADP+ <=> 4-Phospho-L-aspartate + NADPH + H+ (R02291, EC 1.2.1.11). Catalysed by aspartate-semialdehyde dehydrogenase: asd (HNF_2519).
(3) L-Aspartate 4-semialdehyde <=> L-Homoserine. Reaction R01773 or R01775.
(4) L-Homoserine => O-Phospho-L-homoserine. ATP + L-Homoserine <=> ADP + O-Phospho-L-homoserine (R01771, EC 2.7.1.39). Catalysed by homoserine kinase type II: thrB (HNF_2123).
(5) O-Phospho-L-homoserine => L-Threonine. Reaction R01466.

Further reactions:
* L-Serine => Pyruvate. L-Serine <=> Pyruvate + Ammonia (R00220, EC 4.3.1.19). Catalysed by threonine dehydratase: ilvA (HNF_1281).
* 3-Phosphonooxypyruvate <=> O-Phospho-L-serine. O-Phospho-L-serine + 2-Oxoglutarate <=> 3-Phosphonooxypyruvate + L-Glutamate (R04173, EC 2.6.1.52). Catalysed by phosphoserine aminotransferase: serC (HNF_3698), serC (HNF_3851).
* Dihydrolipoylprotein => Lipoylprotein. Dihydrolipoylprotein + NAD+ <=> Lipoylprotein + NADH + H+ (R03815, EC 1.8.1.4). Catalysed by dihydrolipoyl dehydrogenase: lpdA (HNF_0336), lpd (HNF_0613), HNF_1061, lpd (HNF_2403).
* L-Threonine <=> Glycine. L-Threonine <=> Glycine + Acetaldehyde (R00751, EC 4.1.2.48). Catalysed by threonine aldolase: ltaE (HNF_0138).
* Glycine <=> L-2-Amino-3-oxobutanoic acid. Acetyl-CoA + Glycine <=> CoA + L-2-Amino-3-oxobutanoic acid (R00371, EC 2.3.1.29). Catalysed by glycine C-acetyltransferase: HNF_3584.
* Glycine <=> Glyoxylate. Glycine + 2-Oxoglutarate <=> Glyoxylate + L-Glutamate (R00372, EC 2.6.1.44). Catalysed by alanine-glyoxylate transaminase / serine-glyoxylate transaminase / serine-pyruvate transaminase: sgaA (HNF_1898), sgaA (HNF_2813).
* Glycine => 5-Aminolevulinate. Succinyl-CoA + Glycine <=> 5-Aminolevulinate + CoA + CO2 (R00830, EC 2.3.1.37). Catalysed by 5-aminolevulinate synthase: hemA (HNF_3786).
* Glycine <=> L-Allothreonine. L-Allothreonine <=> Glycine + Acetaldehyde (R06171, EC 4.1.2.48). Catalysed by threonine aldolase: ltaE.
* L-Threonine => 2-Oxobutanoate. L-Threonine <=> 2-Oxobutanoate + Ammonia (R00996, EC 4.3.1.19). Catalysed by threonine dehydratase: ilvA.
* L-Serine <=> Hydroxypyruvate. L-Serine + Pyruvate <=> Hydroxypyruvate + L-Alanine (R00585, EC 2.6.1.51). Catalysed by alanine-glyoxylate transaminase / serine-glyoxylate transaminase / serine-pyruvate transaminase: sgaA.
* L-Serine <=> Glycine. L-Serine + Glyoxylate <=> Hydroxypyruvate + Glycine (R00588, EC 2.6.1.45). Catalysed by alanine-glyoxylate transaminase / serine-glyoxylate transaminase / serine-pyruvate transaminase: sgaA.
* D-Glycerate => 2-Phospho-D-glycerate. D-Glycerate + ATP <=> 2-Phospho-D-glycerate + ADP (R08572, EC 2.7.1.165). Catalysed by glycerate 2-kinase: garK (HNF_2235).
* 2-Phospho-D-glycerate <=> 3-Phospho-D-glycerate (R01518, EC 5.4.2.11). Catalysed by 2,3-bisphosphoglycerate-dependent phosphoglycerate mutase: gpmA (HNF_2516).
